One subsystem of Parvimonas micra ATCC 33270 (cgj-tang/MAMBO_MCMC_run), a genome-scale metabolic model of Parvimonas micra ATCC 33270: 7 reactions and 9 genes.
The model file names no subsystems; reactions are grouped by the subsystem or pathway that their identifiers have in BiGG, VMH, KEGG or MetaCyc, so a group may be only a fragment of its pathway.

- Aminoacetaldehyde + Water + Nicotinamide adenine dinucleotide <=> Glycine + 2 proton + Nicotinamide adenine dinucleotide - reduced in the cytosol. aldehyde dehydrogenase (aminoacetaldehyde, nad[c]) (EC 1.2.1.3), encoded by 0000000.0.peg.381.
- acetate + ATP <=> Acetyl phosphate + ADP in the cytosol. acetate kinase (EC 2.7.2.1), encoded by 0000000.0.peg.298.
- Acetyl-CoA + hydrogenphosphate <=> Acetyl phosphate + Coenzyme A in the cytosol. phosphotransacetylase (EC 2.3.1.8), encoded by 0000000.0.peg.484.
- carbon dioxide + Nicotinamide adenine dinucleotide - reduced + Succinyl-CoA => 2-Oxoglutarate + Coenzyme A + Nicotinamide adenine dinucleotide in the cytosol. 2-Oxogluterate synthase (EC 1.2.4.2, 1.8.1.4, 2.3.1.61), encoded by 411465.10.peg.337.
- ethanol + Nicotinamide adenine dinucleotide <=> acetaldehyde + proton + Nicotinamide adenine dinucleotide - reduced in the cytosol. alcohol dehydrogenase (ethanol) (EC 1.1.1.1), encoded by 0000000.0.peg.179.
- Coenzyme A + pyruvate => Acetyl-CoA + Formate in the cytosol. pyruvate formate lyase (EC 2.3.1.54), encoded by 0000000.0.peg.177 and 0000000.0.peg.178.
- Acetyl-CoA + Carboxybiotin-carboxyl-carrier protein => Holocarboxylase (biotin covalent bound to Lys residue of apoC) + Malonyl-CoA in the cytosol. Acetyl-CoA:carbon-dioxide ligase (ADP-forming) (EC 6.4.1.2), encoded by 0000000.0.peg.813 and 0000000.0.peg.814.

Subsystem: Pyruvate metabolism